Path2Models BMID000000142676: Chlorocyclohexane and chlorobenzene degradation
Organism: Thermus oshimai JL-2
1 reaction and 1 gene.
The model assigns no subsystems; reactions are grouped by the KEGG pathway of their KEGG reaction, so a group may be only a fragment of its pathway. Arrows are two-way because the pipeline did not curate directions.

1. benzene,NADH:oxygene 1,2-oxidoreductase (MNXR7517_i), EC 1.14.12.3
   H(+) + NADH(2-) + benzene + dioxygen <=> cis-1,2-dihydrobenzene-1,2-diol + NAD(+)  (intracellular)
   Genes: THEOS_RS00565 [Theos_0110]
   KEGG R03543